A KEGG organism pathway
Organism: Pseudomonas aeruginosa NCGM 1900 (Prokaryotes > Bacteria > other Gammaproteobacteria > Pseudomonas) (part 3 of 3)
Projected from a reference pathway through KEGG orthologs, so not all of it need apply to this organism.

Further reactions:
- O-Succinyl-L-homoserine + Hydrogen sulfide <=> L-Homocysteine + Succinate (R01288, EC 2.5.1.-). Catalysed by O-succinylhomoserine sulfhydrylase: metZ (NCGM1900_3192).
- Hydrogen sulfide <=> Polysulfide. n Hydrogen sulfide + n Quinone <=> Polysulfide + n Hydroquinone (R10152, EC 1.8.5.4). Catalysed by sulfide:quinone oxidoreductase: NCGM1900_3954, NCGM1900_4188.
- Thiosulfate <=> Sulfite. Thiosulfate + Cyanide ion <=> Sulfite + Thiocyanate (R01931, EC 2.8.1.1). Catalysed by thiosulfate/3-mercaptopyruvate sulfurtransferase: sseA (NCGM1900_5282), rhdA (NCGM1900_5702); thiosulfate sulfurtransferase: glpE (NCGM1900_0605).
- Carbamoyl phosphate <=> Ammonia + CO2. ATP + Ammonia + HCO3- <=> ADP + Carbamoyl phosphate + H2O (R00150, EC 2.7.2.2). Catalysed by carbamate kinase: arcC (NCGM1900_5964).
- D-Glucose 1-phosphate <=> UDP-glucose. UTP + D-Glucose 1-phosphate <=> Diphosphate + UDP-glucose (R00289, EC 2.7.7.9). Catalysed by UTP--glucose-1-phosphate uridylyltransferase: galU (NCGM1900_4463).
- UDP-glucose <=> UDP-glucuronate. UDP-glucose + H2O + 2 NAD+ <=> UDP-glucuronate + 2 NADH + 2 H+ (R00286, EC 1.1.1.22). Catalysed by UDPglucose 6-dehydrogenase: NCGM1900_2724, ugd (NCGM1900_4464).
- O-Phospho-L-serine <=> L-Serine. O-Phospho-L-serine + H2O <=> L-Serine + Orthophosphate (R00582, EC 3.1.3.3). Catalysed by phosphoserine phosphatase: serB (NCGM1900_5707); phosphoserine / homoserine phosphotransferase: thrH (NCGM1900_4808).
- (R)-Lactate <=> Pyruvate. (R)-Lactate + NAD+ <=> Pyruvate + NADH + H+ (R00704, EC 1.1.1.28). Catalysed by D-lactate dehydrogenase: ldhA (NCGM1900_1791).
- Ethanol <=> Acetaldehyde. Ethanol + NADP+ <=> Acetaldehyde + NADPH + H+ (R00746, EC 1.1.1.2). Catalysed by alcohol dehydrogenase (NADP+): NCGM1900_4255.
- Ethanol <=> Acetaldehyde. Ethanol + NAD+ <=> Acetaldehyde + NADH + H+ (R00754, EC 1.1.1.1). Catalysed by S-(hydroxymethyl)glutathione dehydrogenase / alcohol dehydrogenase: adhC, NCGM1900_3514; alcohol dehydrogenase, propanol-preferring: adhA (NCGM1900_6279).
- D-Fructose 1-phosphate <=> Glycerone phosphate. D-Fructose 1-phosphate <=> Glycerone phosphate + D-Glyceraldehyde (R02568, EC 4.1.2.13). Catalysed by fructose-bisphosphate aldolase, class II: fda.
- beta-D-Glucose <=> beta-D-Glucose 6-phosphate. ATP + beta-D-Glucose <=> ADP + beta-D-Glucose 6-phosphate (R01600, EC 2.7.1.2). Catalysed by glucokinase: glk (NCGM1900_3106).
- alpha-D-Glucose <=> alpha-D-Glucose 6-phosphate. ATP + alpha-D-Glucose <=> ADP + alpha-D-Glucose 6-phosphate (R01786, EC 2.7.1.2). Catalysed by glucokinase: glk.
- D-Glucose 1-phosphate <=> alpha-D-Glucose 6-phosphate (R00959, EC 5.4.2.2). Catalysed by phosphomannomutase / phosphoglucomutase: algC (NCGM1900_6165).
- Butanoyl-CoA <=> Crotonoyl-CoA. Butanoyl-CoA + NAD+ <=> Crotonoyl-CoA + NADH + H+ (R01171, EC 1.3.1.44). Catalysed by enoyl-[acyl-carrier protein] reductase / trans-2-enoyl-CoA reductase (NAD+): NCGM1900_3358.
- Butanoyl-CoA <=> Crotonoyl-CoA. Butanoyl-CoA + FAD <=> FADH2 + Crotonoyl-CoA (R01175, EC 1.3.8.1). Catalysed by butyryl-CoA dehydrogenase: acdA (NCGM1900_3970).
- Benzoyl phosphate <=> Benzoate. Benzoyl phosphate + H2O <=> Benzoate + Orthophosphate (R01421, EC 3.6.1.7). Catalysed by acylphosphatase: NCGM1900_1761.
- Pyridoxamine <=> Pyridoxal. Pyridoxamine + H2O + Oxygen <=> Pyridoxal + Ammonia + Hydrogen peroxide (R01710, EC 1.4.3.5). Catalysed by pyridoxamine 5'-phosphate oxidase: pdxH (NCGM1900_1560).
- Pyridoxine <=> Pyridoxal. Pyridoxine + Oxygen <=> Pyridoxal + Hydrogen peroxide (R01711, EC 1.4.3.5). Catalysed by pyridoxamine 5'-phosphate oxidase: pdxH.
- L-Homoserine <=> O-Phospho-L-homoserine. ATP + L-Homoserine <=> ADP + O-Phospho-L-homoserine (R01771, EC 2.7.1.39). Catalysed by phosphoserine / homoserine phosphotransferase: thrH; homoserine kinase type II: thrB (NCGM1900_6354).
- O-Phospho-L-homoserine <=> L-Threonine. O-Phospho-L-homoserine + H2O <=> L-Threonine + Orthophosphate (R01466, EC 4.2.3.1). Catalysed by threonine synthase: thrC (NCGM1900_1250).
- L-Threonine <=> Glycine. L-Threonine <=> Glycine + Acetaldehyde (R00751, EC 4.1.2.48). Catalysed by threonine aldolase: NCGM1900_1820, ltaA (NCGM1900_6264).
- L-Homoserine <=> L-Aspartate 4-semialdehyde. L-Homoserine + NAD+ <=> L-Aspartate 4-semialdehyde + NADH + H+ (R01773, EC 1.1.1.3). Catalysed by homoserine dehydrogenase: hom (NCGM1900_1249).
- L-Homoserine <=> L-Aspartate 4-semialdehyde. L-Homoserine + NADP+ <=> L-Aspartate 4-semialdehyde + NADPH + H+ (R01775, EC 1.1.1.3). Catalysed by homoserine dehydrogenase: hom.
- L-Homoserine <=> O-Succinyl-L-homoserine. Succinyl-CoA + L-Homoserine <=> CoA + O-Succinyl-L-homoserine (R01777, EC 2.3.1.46). Catalysed by homoserine O-acetyltransferase/O-succinyltransferase: metX (NCGM1900_0395).
- (4R,7R)-4-Isopropenyl-7-methyl-2-oxo-oxepanone <=> (3R)-6-Hydroxy-3-isopropenyl-heptanoate. (4R,7R)-4-Isopropenyl-7-methyl-2-oxo-oxepanone + H2O <=> (3R)-6-Hydroxy-3-isopropenyl-heptanoate (R06390, EC 3.1.1.83). Catalysed by epsilon-lactone hydrolase: NCGM1900_4383.
- epsilon-Caprolactone <=> 6-Hydroxyhexanoic acid. epsilon-Caprolactone + H2O <=> 6-Hydroxyhexanoic acid (R03751, EC 3.1.1.83). Catalysed by epsilon-lactone hydrolase: NCGM1900_4383.
- 4-Hydroxyphenylacetate <=> 3,4-Dihydroxyphenylacetate. 4-Hydroxyphenylacetate + Oxygen + NADH + H+ <=> 3,4-Dihydroxyphenylacetate + NAD+ + H2O (R02698, EC 1.14.14.9). Catalysed by 4-hydroxyphenylacetate 3-monooxygenase: hpaA (NCGM1900_0869); flavin reductase (NADH): hpaC (NCGM1900_0868).
- N-Succinyl-LL-2,6-diaminoheptanedioate <=> LL-2,6-Diaminoheptanedioate. N-Succinyl-LL-2,6-diaminoheptanedioate + H2O <=> Succinate + LL-2,6-Diaminoheptanedioate (R02734, EC 3.5.1.18). Catalysed by succinyl-diaminopimelate desuccinylase: dapE (NCGM1900_1431).
- LL-2,6-Diaminoheptanedioate <=> meso-2,6-Diaminoheptanedioate (R02735, EC 5.1.1.7). Catalysed by diaminopimelate epimerase: dapF (NCGM1900_6078).
- meso-2,6-Diaminoheptanedioate <=> L-Lysine. meso-2,6-Diaminoheptanedioate <=> L-Lysine + CO2 (R00451, EC 4.1.1.20). Catalysed by diaminopimelate decarboxylase: lysA (NCGM1900_6077).
- Vanillate <=> 3,4-Dihydroxybenzoate. Vanillate + Oxygen + NADH + H+ <=> 3,4-Dihydroxybenzoate + NAD+ + H2O + Formaldehyde (R05274, EC 1.14.13.82). Catalysed by vanillate monooxygenase: vanA (NCGM1900_5646); vanillate monooxygenase ferredoxin subunit: vanB (NCGM1900_5647).
- L-Fuculose 1-phosphate <=> (S)-Lactaldehyde + Glycerone phosphate. L-Fuculose 1-phosphate <=> Glycerone phosphate + (S)-Lactaldehyde (R02262, EC 4.1.2.17). Catalysed by L-fuculose-phosphate aldolase: NCGM1900_0215.
- D-Fructose <=> D-Fructose 1-phosphate. Protein N(pi)-phospho-L-histidine + D-Fructose <=> Protein histidine + D-Fructose 1-phosphate (R03232, EC 2.7.1.202). Catalysed by fructose PTS system EIIBC or EIIC component: fruA (NCGM1900_2723).
- 2-Carboxy-2,5-dihydro-5-oxofuran-2-acetate <=> 3-Carboxy-cis,cis-muconate (R03307, EC 5.5.1.2). Catalysed by 3-carboxy-cis,cis-muconate cycloisomerase: pcaB (NCGM1900_0221).
- 2-Carboxy-2,5-dihydro-5-oxofuran-2-acetate <=> 2-Oxo-2,3-dihydrofuran-5-acetate. 2-Carboxy-2,5-dihydro-5-oxofuran-2-acetate <=> 2-Oxo-2,3-dihydrofuran-5-acetate + CO2 (R03470, EC 4.1.1.44). Catalysed by 4-carboxymuconolactone decarboxylase: pcaC (NCGM1900_0223), NCGM1900_2318.
- Geranoyl-CoA <=> 3-(4-Methylpent-3-en-1-yl)pent-2-enedioyl-CoA. ATP + Geranoyl-CoA + HCO3- <=> ADP + Orthophosphate + 3-(4-Methylpent-3-en-1-yl)pent-2-enedioyl-CoA (R03494, EC 6.4.1.5). Catalysed by geranyl-CoA carboxylase alpha subunit: NCGM1900_3420; geranyl-CoA carboxylase beta subunit: mccB (NCGM1900_3423).
- 3-(4-Methylpent-3-en-1-yl)pent-2-enedioyl-CoA <=> 3-Hydroxy-3-(4-methylpent-3-en-1-yl)glutaryl-CoA. 3-Hydroxy-3-(4-methylpent-3-en-1-yl)glutaryl-CoA <=> 3-(4-Methylpent-3-en-1-yl)pent-2-enedioyl-CoA + H2O (R03493, EC 4.2.1.57). Catalysed by isohexenylglutaconyl-CoA hydratase: NCGM1900_3421.
- 3-Hydroxy-3-(4-methylpent-3-en-1-yl)glutaryl-CoA <=> 7-Methyl-3-oxo-6-octenoyl-CoA. 3-Hydroxy-3-(4-methylpent-3-en-1-yl)glutaryl-CoA <=> 7-Methyl-3-oxo-6-octenoyl-CoA + Acetate (R08090, EC 4.1.3.4). Catalysed by hydroxymethylglutaryl-CoA lyase: gnyL (NCGM1900_4476).
- 7-Methyl-3-oxo-6-octenoyl-CoA <=> 5-Methylhex-4-enoyl-CoA + Acetyl-CoA. 7-Methyl-3-oxo-6-octenoyl-CoA + CoA <=> 5-Methylhex-4-enoyl-CoA + Acetyl-CoA (R08091, EC 2.3.1.16). Catalysed by acetyl-CoA acyltransferase: NCGM1900_2816, fadA, phaA.
- (2E)-5-Methylhexa-2,4-dienoyl-CoA <=> 3-Hydroxy-5-methylhex-4-enoyl-CoA. (2E)-5-Methylhexa-2,4-dienoyl-CoA + H2O <=> 3-Hydroxy-5-methylhex-4-enoyl-CoA (R08093, EC 4.2.1.17). Catalysed by enoyl-CoA hydratase: fadB, NCGM1900_4945; 3-hydroxyacyl-CoA dehydrogenase / enoyl-CoA hydratase / 3-hydroxybutyryl-CoA epimerase: fadB; 3-hydroxyacyl-CoA dehydrogenase / enoyl-CoA hydratase / 3-hydroxybutyryl-CoA epimerase / enoyl-CoA isomerase: fadB.
- 3-Hydroxy-5-methylhex-4-enoyl-CoA <=> 5-Methyl-3-oxo-4-hexenoyl-CoA. 3-Hydroxy-5-methylhex-4-enoyl-CoA + NAD+ <=> 5-Methyl-3-oxo-4-hexenoyl-CoA + NADH + H+ (R08094, EC 1.1.1.35). Catalysed by 3-hydroxyacyl-CoA dehydrogenase / enoyl-CoA hydratase / 3-hydroxybutyryl-CoA epimerase: fadB; 3-hydroxyacyl-CoA dehydrogenase / enoyl-CoA hydratase / 3-hydroxybutyryl-CoA epimerase / enoyl-CoA isomerase: fadB.
- 5-Methyl-3-oxo-4-hexenoyl-CoA <=> 3-Methylcrotonyl-CoA. 5-Methyl-3-oxo-4-hexenoyl-CoA + CoA <=> 3-Methylcrotonyl-CoA + Acetyl-CoA (R08095, EC 2.3.1.16). Catalysed by acetyl-CoA acyltransferase: NCGM1900_2816, fadA, phaA.
- 4-Hydroxyphenylglyoxylate <=> 4-Hydroxybenzaldehyde. 4-Hydroxyphenylglyoxylate <=> 4-Hydroxybenzaldehyde + CO2 (R02672, EC 4.1.1.7). Catalysed by benzoylformate decarboxylase: mdlC (NCGM1900_5642).
- 2-Aminoethylphosphonate <=> Phosphonoacetaldehyde. 2-Aminoethylphosphonate + Pyruvate <=> Phosphonoacetaldehyde + L-Alanine (R04152, EC 2.6.1.37). Catalysed by 2-aminoethylphosphonate-pyruvate transaminase: phnW (NCGM1900_5263).
- O-Phospho-L-serine <=> 3-Phosphonooxypyruvate. O-Phospho-L-serine + 2-Oxoglutarate <=> 3-Phosphonooxypyruvate + L-Glutamate (R04173, EC 2.6.1.52). Catalysed by phosphoserine aminotransferase: serC (NCGM1900_3136).
- 2,3,4,5-Tetrahydrodipicolinate <=> (2S,4S)-4-Hydroxy-2,3,4,5-tetrahydrodipicolinate. 2,3,4,5-Tetrahydrodipicolinate + NAD+ + H2O <=> (2S,4S)-4-Hydroxy-2,3,4,5-tetrahydrodipicolinate + NADH + H+ (R04198, EC 1.17.1.8). Catalysed by 4-hydroxy-tetrahydrodipicolinate reductase: dapB (NCGM1900_5492).
- 2,3,4,5-Tetrahydrodipicolinate <=> (2S,4S)-4-Hydroxy-2,3,4,5-tetrahydrodipicolinate. 2,3,4,5-Tetrahydrodipicolinate + NADP+ + H2O <=> (2S,4S)-4-Hydroxy-2,3,4,5-tetrahydrodipicolinate + NADPH + H+ (R04199, EC 1.17.1.8). Catalysed by 4-hydroxy-tetrahydrodipicolinate reductase: dapB.
- 3-Chloro-cis,cis-muconate <=> Protoanemonin. 3-Chloro-cis,cis-muconate <=> Protoanemonin + Hydrochloric acid + CO2 (R05390, EC 5.5.1.1). Catalysed by muconate cycloisomerase: catB.
- Protoanemonin <=> cis-Acetylacrylate. Protoanemonin + H2O <=> cis-Acetylacrylate (R05510, EC 3.1.1.45). Catalysed by carboxymethylenebutenolidase: ysgA (NCGM1900_3829).
- 2,3,4,5-Tetrahydrodipicolinate <=> N-Succinyl-2-L-amino-6-oxoheptanedioate. Succinyl-CoA + 2,3,4,5-Tetrahydrodipicolinate + H2O <=> CoA + N-Succinyl-2-L-amino-6-oxoheptanedioate (R04365, EC 2.3.1.117). Catalysed by 2,3,4,5-tetrahydropyridine-2,6-dicarboxylate N-succinyltransferase: dapD (NCGM1900_2610).
- N-Succinyl-LL-2,6-diaminoheptanedioate <=> N-Succinyl-2-L-amino-6-oxoheptanedioate. N-Succinyl-LL-2,6-diaminoheptanedioate + 2-Oxoglutarate <=> N-Succinyl-2-L-amino-6-oxoheptanedioate + L-Glutamate (R04475, EC 2.6.1.17). Catalysed by acetylornithine/N-succinyldiaminopimelate aminotransferase: argD (NCGM1900_0542); N-succinyldiaminopimelate aminotransferase: dapC (NCGM1900_2617).
- cis-4-Carboxymethylenebut-2-en-4-olide <=> 2-Maleylacetate. cis-4-Carboxymethylenebut-2-en-4-olide + H2O <=> 2-Maleylacetate (R03893, EC 3.1.1.45). Catalysed by carboxymethylenebutenolidase: ysgA.
- Ethanol <=> Acetaldehyde. Ethanol + 2 Ferricytochrome c <=> 2 Ferrocytochrome c + Acetaldehyde + 2 H+ (R05198, EC 1.1.2.8). Catalysed by alcohol dehydrogenase (cytochrome c): exaA (NCGM1900_4505).
- 2-Chloroethanol <=> Chloroacetaldehyde. 2-Chloroethanol + 2 Ferricytochrome c <=> Chloroacetaldehyde + 2 Ferrocytochrome c + 2 H+ (R05285, EC 1.1.2.8). Catalysed by alcohol dehydrogenase (cytochrome c): exaA.
- Chloroacetaldehyde <=> Chloroacetic acid. Chloroacetaldehyde + NAD+ + H2O <=> Chloroacetic acid + NADH + H+ (R05286, EC 1.2.1.3). Catalysed by aldehyde dehydrogenase (NAD+): pchA.
- Chloroacetic acid <=> Glycolate. Chloroacetic acid + H2O <=> Glycolate + Hydrochloric acid (R05287, EC 3.8.1.2, 3.8.1.3). Catalysed by 2-haloacid dehalogenase: NCGM1900_1966; haloacetate dehalogenase: NCGM1900_4395.
- 4-Methylmuconolactone <=> 3-Methyl-cis,cis-hexadienedioate (R05300, EC 5.5.1.1). Catalysed by muconate cycloisomerase: catB.
- trans-3-Chloro-2-propene-1-ol <=> trans-3-Chloroallyl aldehyde. trans-3-Chloro-2-propene-1-ol + NAD+ <=> trans-3-Chloroallyl aldehyde + NADH + H+ (R05233, EC 1.1.1.1). Catalysed by S-(hydroxymethyl)glutathione dehydrogenase / alcohol dehydrogenase: adhC, NCGM1900_3514; alcohol dehydrogenase, propanol-preferring: adhA.
- trans-3-Chloroallyl aldehyde <=> trans-3-Chloroacrylic acid. trans-3-Chloroallyl aldehyde + H2O <=> trans-3-Chloroacrylic acid + 2 H+ (R05237, EC 1.2.1.3). Catalysed by aldehyde dehydrogenase (NAD+): pchA.
- cis-3-Chloro-2-propene-1-ol <=> cis-3-Chloroallyl aldehyde. cis-3-Chloro-2-propene-1-ol + NAD+ <=> cis-3-Chloroallyl aldehyde + NADH + H+ (R05234, EC 1.1.1.1). Catalysed by S-(hydroxymethyl)glutathione dehydrogenase / alcohol dehydrogenase: adhC, NCGM1900_3514; alcohol dehydrogenase, propanol-preferring: adhA.
- cis-3-Chloroallyl aldehyde <=> cis-3-Chloroacrylic acid. cis-3-Chloroallyl aldehyde + H2O <=> cis-3-Chloroacrylic acid + 2 H+ (R05238, EC 1.2.1.3). Catalysed by aldehyde dehydrogenase (NAD+): pchA.
- Phenylacetaldehyde <=> Phenylacetic acid. Phenylacetaldehyde + NAD+ + H2O <=> Phenylacetic acid + NADH + H+ (R02536, EC 1.2.1.39). Catalysed by phenylacetaldehyde dehydrogenase: styD (NCGM1900_0887).
- Benzoylacetyl-CoA <=> Benzoyl-CoA. Benzoylacetyl-CoA + CoA <=> Benzoyl-CoA + Acetyl-CoA (R05506, EC 2.3.1.16). Catalysed by acetyl-CoA acyltransferase: NCGM1900_2816, fadA, phaA.
- 4-Chlorocatechol <=> 3-Chloro-cis,cis-muconate. 4-Chlorocatechol + Oxygen <=> 3-Chloro-cis,cis-muconate (R04258, EC 1.13.11.1). Catalysed by catechol 1,2-dioxygenase: catA.
- cis-2-Chloro-4-carboxymethylenebut-2-en-1,4-olide <=> 2-Chloromaleylacetate. cis-2-Chloro-4-carboxymethylenebut-2-en-1,4-olide + H2O <=> 2-Chloromaleylacetate (R05511, EC 3.1.1.45). Catalysed by carboxymethylenebutenolidase: ysgA.
- trans-4-Carboxymethylenebut-2-en-4-olide <=> 2-Maleylacetate. trans-4-Carboxymethylenebut-2-en-4-olide + H2O <=> 2-Maleylacetate (R06838, EC 3.1.1.45). Catalysed by carboxymethylenebutenolidase: ysgA.
- (4S,7R)-4-Isopropenyl-7-methyl-2-oxo-oxepanone <=> (3S)-6-Hydroxy-3-isopropenyl-heptanoate. (4S,7R)-4-Isopropenyl-7-methyl-2-oxo-oxepanone + H2O <=> (3S)-6-Hydroxy-3-isopropenyl-heptanoate (R06392, EC 3.1.1.83). Catalysed by epsilon-lactone hydrolase: NCGM1900_4383.
- 2,5-Dichloro-carboxymethylenebut-2-en-4-olide <=> 2,5-Dichloro-4-oxohex-2-enedioate. 2,5-Dichloro-carboxymethylenebut-2-en-4-olide + H2O <=> 2,5-Dichloro-4-oxohex-2-enedioate (R06835, EC 3.1.1.45). Catalysed by carboxymethylenebutenolidase: ysgA.
- 4-Hydroxyphenacyl alcohol <=> 4-Hydroxybenzoate. 4-Hydroxyphenacyl alcohol + Oxygen <=> 4-Hydroxybenzoate + Formate (R01305, EC 1.13.11.41). Catalysed by 2,4'-dihydroxyacetophenone dioxygenase: dad (NCGM1900_0862).
- 1-Hydroxymethylnaphthalene <=> 1-Naphthaldehyde. 1-Hydroxymethylnaphthalene + NAD+ <=> 1-Naphthaldehyde + NADH + H+ (R06917, EC 1.1.1.1). Catalysed by S-(hydroxymethyl)glutathione dehydrogenase / alcohol dehydrogenase: adhC, NCGM1900_3514; alcohol dehydrogenase, propanol-preferring: adhA.
- (2-Naphthyl)methanol <=> 2-Naphthaldehyde. (2-Naphthyl)methanol + NAD+ <=> 2-Naphthaldehyde + NADH + H+ (R06927, EC 1.1.1.1). Catalysed by S-(hydroxymethyl)glutathione dehydrogenase / alcohol dehydrogenase: adhC, NCGM1900_3514; alcohol dehydrogenase, propanol-preferring: adhA.
- 2-Phenylacetamide <=> Phenylacetic acid. 2-Phenylacetamide + H2O <=> Phenylacetic acid + Ammonia (R02540, EC 3.5.1.4). Catalysed by amidase: NCGM1900_0793, NCGM1900_2064, NCGM1900_2170, amiE.
- alpha-Oxo-benzeneacetic acid <=> Benzaldehyde. alpha-Oxo-benzeneacetic acid <=> Benzaldehyde + CO2 (R01764, EC 4.1.1.7). Catalysed by benzoylformate decarboxylase: mdlC.
- Benzamide <=> Benzoate. Benzamide + H2O <=> Benzoate + Ammonia (R05590, EC 3.5.1.4). Catalysed by amidase: NCGM1900_0793, NCGM1900_2064, NCGM1900_2170, amiE.
- Citronellate <=> Citronellyl-CoA. Citronellate + CoA + ATP <=> Citronellyl-CoA + AMP + Diphosphate (R08088, EC 6.2.1.-). Catalysed by citronellyl-CoA synthetase: NCGM1900_3418.
- 2-Fluorobenzoate <=> 2-Fluorocyclohexadiene-cis,cis-1,2-diol-1-carboxylate. 2-Fluorobenzoate + NADH + H+ + Oxygen <=> 2-Fluorocyclohexadiene-cis,cis-1,2-diol-1-carboxylate + NAD+ (R08100, EC 1.14.12.10). Catalysed by benzoate/toluate 1,2-dioxygenase subunit alpha: xylX; benzoate/toluate 1,2-dioxygenase subunit beta: xylY; benzoate/toluate 1,2-dioxygenase reductase component: xylZ.
- 2-Fluorobenzoate <=> 6-Fluorocyclohexadiene-cis,cis-1,2-diol-1-carboxylate. 2-Fluorobenzoate + NADH + H+ + Oxygen <=> 6-Fluorocyclohexadiene-cis,cis-1,2-diol-1-carboxylate + NAD+ (R08101, EC 1.14.12.10). Catalysed by benzoate/toluate 1,2-dioxygenase subunit alpha: xylX; benzoate/toluate 1,2-dioxygenase subunit beta: xylY; benzoate/toluate 1,2-dioxygenase reductase component: xylZ.
- 3-Fluorocatechol <=> 2-Fluoro-cis,cis-muconate. 3-Fluorocatechol + Oxygen <=> 2-Fluoro-cis,cis-muconate (R08114, EC 1.13.11.1). Catalysed by catechol 1,2-dioxygenase: catA.
- 5-Fluoromuconolactone <=> 2-Maleylacetate. 5-Fluoromuconolactone + H2O <=> 2-Maleylacetate + Hydrofluoric acid (R08120, EC 3.1.1.45). Catalysed by carboxymethylenebutenolidase: ysgA.
- 4-Fluorocatechol <=> 3-Fluoro-cis,cis-muconate. 4-Fluorocatechol + Oxygen <=> 3-Fluoro-cis,cis-muconate (R08115, EC 1.13.11.1). Catalysed by catechol 1,2-dioxygenase: catA.
- 3-Fluoro-cis,cis-muconate <=> 4-Fluoromuconolactone (R08116, EC 5.5.1.1). Catalysed by muconate cycloisomerase: catB.
- 4-Fluoromuconolactone <=> 2-Maleylacetate. 4-Fluoromuconolactone + H2O <=> 2-Maleylacetate + Hydrofluoric acid (R08121, EC 3.1.1.45). Catalysed by carboxymethylenebutenolidase: ysgA.
- 3-Fluorobenzoate <=> 3-Fluorocyclohexadiene-cis,cis-1,2-diol-1-carboxylate. 3-Fluorobenzoate + NADH + Oxygen + H+ <=> 3-Fluorocyclohexadiene-cis,cis-1,2-diol-1-carboxylate + NAD+ (R08108, EC 1.14.12.10). Catalysed by benzoate/toluate 1,2-dioxygenase subunit alpha: xylX; benzoate/toluate 1,2-dioxygenase subunit beta: xylY; benzoate/toluate 1,2-dioxygenase reductase component: xylZ.
- 3-Fluorocyclohexadiene-cis,cis-1,2-diol-1-carboxylate <=> 3-Fluorocatechol. 3-Fluorocyclohexadiene-cis,cis-1,2-diol-1-carboxylate + NAD+ <=> 3-Fluorocatechol + NADH + CO2 + H+ (R08111, EC 1.3.1.25). Catalysed by dihydroxycyclohexadiene carboxylate dehydrogenase: benD.
- 3-Fluorobenzoate <=> 5-Fluorocyclohexadiene-cis,cis-1,2-diol-1-carboxylate. 3-Fluorobenzoate + NADH + H+ + Oxygen <=> 5-Fluorocyclohexadiene-cis,cis-1,2-diol-1-carboxylate + NAD+ (R08109, EC 1.14.12.10). Catalysed by benzoate/toluate 1,2-dioxygenase subunit alpha: xylX; benzoate/toluate 1,2-dioxygenase subunit beta: xylY; benzoate/toluate 1,2-dioxygenase reductase component: xylZ.
- 5-Fluorocyclohexadiene-cis,cis-1,2-diol-1-carboxylate <=> 4-Fluorocatechol. 5-Fluorocyclohexadiene-cis,cis-1,2-diol-1-carboxylate + NAD+ <=> 4-Fluorocatechol + NADH + CO2 + H+ (R08112, EC 1.3.1.25). Catalysed by dihydroxycyclohexadiene carboxylate dehydrogenase: benD.
- 4-Fluorobenzoate <=> 4-Fluorocyclohexadiene-cis,cis-1,2-diol-1-carboxylate. 4-Fluorobenzoate + NADH + H+ + Oxygen <=> 4-Fluorocyclohexadiene-cis,cis-1,2-diol-1-carboxylate + NAD+ (R08110, EC 1.14.12.10). Catalysed by benzoate/toluate 1,2-dioxygenase subunit alpha: xylX; benzoate/toluate 1,2-dioxygenase subunit beta: xylY; benzoate/toluate 1,2-dioxygenase reductase component: xylZ.
- 4-Fluorocyclohexadiene-cis,cis-1,2-diol-1-carboxylate <=> 4-Fluorocatechol. 4-Fluorocyclohexadiene-cis,cis-1,2-diol-1-carboxylate + NAD+ <=> 4-Fluorocatechol + NADH + CO2 + H+ (R08113, EC 1.3.1.25). Catalysed by dihydroxycyclohexadiene carboxylate dehydrogenase: benD.
- Tetrachlorocatechol <=> Tetrachloro-cis,cis-muconate. Tetrachlorocatechol + Oxygen <=> Tetrachloro-cis,cis-muconate (R09134, EC 1.13.11.1). Catalysed by catechol 1,2-dioxygenase: catA.
- 2,3,5-Trichlorodienelactone <=> 2,3,5-Trichloromaleylacetate. 2,3,5-Trichlorodienelactone + H2O <=> 2,3,5-Trichloromaleylacetate (R09136, EC 3.1.1.45). Catalysed by carboxymethylenebutenolidase: ysgA.
- 3-Chloro-2-methyldienelactone <=> 3-Chloro-2-methylmaleylacetate. 3-Chloro-2-methyldienelactone + H2O <=> 3-Chloro-2-methylmaleylacetate (R09220, EC 3.1.1.45). Catalysed by carboxymethylenebutenolidase: ysgA.
- 2-Chloro-5-methyl-cis-dienelactone <=> 2-Chloro-5-methylmaleylacetate. 2-Chloro-5-methyl-cis-dienelactone + H2O <=> 2-Chloro-5-methylmaleylacetate (R09222, EC 3.1.1.45). Catalysed by carboxymethylenebutenolidase: ysgA.
- Ethanol <=> Acetaldehyde. Ethanol + Ubiquinone <=> Acetaldehyde + Ubiquinol (R09479, EC 1.1.5.5). Catalysed by alcohol dehydrogenase (quinone), cytochrome c subunit: NCGM1900_4264.
- (R)-Lactate <=> Methylglyoxal. (R)-Lactate <=> Methylglyoxal + H2O (R09796, EC 4.2.1.130). Catalysed by D-lactate dehydratase / protein deglycase: yedU (NCGM1900_1460).
- Methanesulfonic acid <=> Sulfite. Methanesulfonic acid + Reduced FMN + Oxygen <=> FMN + Sulfite + H2O + Formaldehyde (R10206, EC 1.14.14.34, 1.14.14.5). Catalysed by FMN reductase: ssuE (NCGM1900_2824), msuE (NCGM1900_4175); alkanesulfonate monooxygenase: ssuD (NCGM1900_2826), NCGM1900_3915, NCGM1900_3917, msuD (NCGM1900_4176).
- 3,24-Dioxocholest-4-en-26-oyl-CoA <=> 3-Oxochol-4-en-24-oyl-CoA. 3,24-Dioxocholest-4-en-26-oyl-CoA + CoA <=> 3-Oxochol-4-en-24-oyl-CoA + Propanoyl-CoA (R13467, EC 2.3.1.16). Catalysed by acetyl-CoA acyltransferase: NCGM1900_2816, fadA, phaA.
- 3,22-Dioxochol-4-en-24-oyl-CoA <=> 3-Oxopregnene-20-carboxyl-CoA. 3,22-Dioxochol-4-en-24-oyl-CoA + CoA <=> 3-Oxopregnene-20-carboxyl-CoA + Acetyl-CoA (R13471, EC 2.3.1.16). Catalysed by acetyl-CoA acyltransferase: NCGM1900_2816, fadA, phaA.
- 3-[(3aS,4S,5R,7aS)-5-Hydroxy-7a-methyl-1-oxooctahydro-1H-inden-4-yl]-3-oxopropanoyl-CoA <=> (3aS,4S,5R,7aS)-5-Hydroxy-7a-methyl-1-oxooctahydro-1H-indene-4-carboxyl-CoA + Acetyl-CoA. 3-[(3aS,4S,5R,7aS)-5-Hydroxy-7a-methyl-1-oxooctahydro-1H-inden-4-yl]-3-oxopropanoyl-CoA + CoA <=> (3aS,4S,5R,7aS)-5-Hydroxy-7a-methyl-1-oxooctahydro-1H-indene-4-carboxyl-CoA + Acetyl-CoA (R13479, EC 2.3.1.16). Catalysed by acetyl-CoA acyltransferase: NCGM1900_2816, fadA, phaA.
- 9-Carboxy-6-methyl-3,7-dioxononanoyl-CoA <=> 7-Carboxy-4-methyl-5-oxoheptanoyl-CoA. 9-Carboxy-6-methyl-3,7-dioxononanoyl-CoA + CoA <=> 7-Carboxy-4-methyl-5-oxoheptanoyl-CoA + Acetyl-CoA (R13483, EC 2.3.1.16). Catalysed by acetyl-CoA acyltransferase: NCGM1900_2816, fadA, phaA.
- Guanidine <=> Carboxyguanidine. ATP + Guanidine + HCO3- <=> ADP + Orthophosphate + Carboxyguanidine (R13626, EC 6.3.4.26). Catalysed by urea/guanidine carboxylase: NCGM1900_0507.

Other genes on the map:
- NCGM1900_1396: hypothetical protein [K01796; EC 5.1.99.4]
- fdx2 (NCGM1900_1168): ferredoxin, 2Fe-2S [K04755]
- NCGM1900_1011: hypothetical protein [K17228; EC 1.14.14.35]

This pathway is Microbial metabolism in diverse environments - Pseudomonas aeruginosa NCGM 1900.
KEGG pathway paeb01120

Modules complete in this genome:
- Pentose phosphate pathway, non-oxidative phase, fructose-6P => ribose-5P (M00007)
- Entner-Doudoroff pathway, glucose-6P => glyceraldehyde-3P + pyruvate (M00008)
- Assimilatory sulfate reduction, sulfate => H2S (M00176)
- Denitrification, nitrate => nitrogen (M00529)
- Homoprotocatechuate degradation, homoprotocatechuate => 2-oxohept-3-enedioate (M00533)
- Assimilatory nitrate reduction, nitrate => ammonia (M00531)
- Benzoate degradation, benzoate => catechol / methylbenzoate => methylcatechol (M00551)
- Anthranilate degradation, anthranilate => catechol (M00637)
- Catechol ortho-cleavage, catechol => 3-oxoadipate (M00568)
- Phosphate acetyltransferase-acetate kinase pathway, acetyl-CoA => acetate (M00579)
- Methylcitrate cycle (M00982)

Related pathways:
- Glycolysis / Gluconeogenesis; Citrate cycle (TCA cycle); Pentose phosphate pathway; Fructose and mannose metabolism; Ascorbate and aldarate metabolism; Purine metabolism; Glycine, serine and threonine metabolism; Lysine biosynthesis; Lysine degradation; Tyrosine metabolism; Phenylalanine metabolism; Chlorocyclohexane and chlorobenzene degradation; Benzoate degradation; Fluorobenzoate degradation; Phosphonate and phosphinate metabolism; Inositol phosphate metabolism; Pyruvate metabolism; Xylene degradation; Toluene degradation; Chloroalkane and chloroalkene degradation; Naphthalene degradation; Aminobenzoate degradation; Glyoxylate and dicarboxylate metabolism; Nitrotoluene degradation; Styrene degradation; Methane metabolism; Carbon fixation by Calvin cycle; Other carbon fixation pathways; Vitamin B6 metabolism; Nicotinate and nicotinamide metabolism; Atrazine degradation; Limonene degradation; Pinene, camphor and geraniol degradation; Nitrogen metabolism; Sulfur metabolism; Caprolactam degradation
